halo_metacycmodel_50 (Halo-GEM): sucrose degradation IV (sucrose phosphorylase)
Organism: an organism that the file does not name
3 reactions and 5 genes.

1. fructokinase;ATP:D-fructose 6-phosphotransferase;manno(fructo)kinase (FRUCTOKINASE-RXN), EC 2.7.1.4
   ATP + beta-D-fructofuranose → ADP + beta-D-fructofuranose 6-phosphate + H+  (system)
   Genes: g3431

2. phosphohexose isomerase;phosphoglucose isomerase;glucose-6-phosphate isomerase;Glucose-6-phosphate isomerase;glucose 6-phosphate isomerase (PGLUCISOM-RXN), EC 5.3.1.9
   D-glucose-6-phosphate ⇌ beta-D-fructofuranose 6-phosphate  (system)
   Genes: g0457 or g3393

3. phosphoglucomutase;alpha-phosphoglucomutase (PHOSPHOGLUCMUT-RXN), EC 5.4.2.2
   alpha-D-glucopyranose 1-phosphate ⇌ D-glucose-6-phosphate  (system)
   Genes: g0542 or g2440